One subsystem of GCA_014931415.1 (dienerlab/2026_strain_course), a genome-scale metabolic model of an organism or community that the file does not name: 44 reactions and 6 genes.

reaction | equation | compartment | EC | gene rule | PMID
(3R)-3-Hydroxybutanoyl-[acyl-carrier-protein] hydro-lyase | (R)-3-Hydroxybutanoyl-[acyl-carrier protein] => H2O + But-2-enoyl-[acyl-carrier protein] | cytosol | 4.2.1.59 | CP063121_1_1469 or CP063121_1_909 | -
3-hydroxyacyl-[acyl-carrier-protein] dehydratase (n-C4:0) | (R)-3-Hydroxyacyl-[acyl-carrier protein] <=> H2O + But-2-enoyl-[acyl-carrier protein] | cytosol | 4.2.1.59 | CP063121_1_1469 or CP063121_1_909 | -
(3R)-3-Hydroxybutanoyl-[acyl-carrier-protein] hydro-lyase | D-3-Hydroxyhexanoyl-[acp] <=> H2O + (2E)-Hexenoyl-[acp] | cytosol | 2.3.1.85, 2.3.1.86 | CP063121_1_1369 or CP063121_1_1469 or CP063121_1_1817 or CP063121_1_909 | -
(3R)-3-Hydroxypalmitoyl-[acyl-carrier-protein] hydro-lyase | R-3-hydroxypalmitoyl-acyl-carrierprotein- <=> H2O + (2E)-Hexadecenoyl-[acp] | cytosol | 2.3.1.85, 2.3.1.86 | CP063121_1_1369 or CP063121_1_1469 or CP063121_1_1817 or CP063121_1_909 | -
(3R)-3-Hydroxybutanoyl-[acyl-carrier-protein] hydro-lyase | (R)-3-Hydroxyoctanoyl-[acyl-carrier protein] => H2O + (2E)-Octenoyl-[acp] | cytosol | 2.3.1.85, 2.3.1.86 | CP063121_1_1369 or CP063121_1_1469 or CP063121_1_1817 or CP063121_1_909 | -
(3R)-3-Hydroxypalmitoyl-[acyl-carrier-protein] hydro-lyase | HMA <=> H2O + (2E)-Tetradecenoyl-[acp] | cytosol | 2.3.1.85, 2.3.1.86 | CP063121_1_1369 or CP063121_1_1469 or CP063121_1_1817 or CP063121_1_909 | -
(3R)-3-Hydroxypalmitoyl-[acyl-carrier-protein]:NADP+ oxidoreductase | NADP + R-3-hydroxypalmitoyl-acyl-carrierprotein- <=> H+ + NADPH + 3-oxohexadecanoyl-acp | cytosol | 2.3.1.85, 2.3.1.86 | CP063121_1_1369 or CP063121_1_1817 or CP063121_1_207 or CP063121_1_211 | -
(3R)-3-Hydroxyhexanoyl-[acyl-carrier-protein]:NADP+ oxidoreductase | NADP + D-3-Hydroxyhexanoyl-[acp] <=> H+ + NADPH + 3-Oxohexanoyl-[acp] | cytosol | 2.3.1.85, 2.3.1.86 | CP063121_1_1369 or CP063121_1_1817 or CP063121_1_207 or CP063121_1_211 | -
(3R)-3-Hydroxydecanoyl-[acyl-carrier-protein]:NADP+ oxidoreductase | H+ + NADPH + 3-oxodecanoyl-acp => NADP + (R)-3-Hydroxydecanoyl-[acyl-carrier protein] | cytosol | 2.3.1.85, 2.3.1.86 | CP063121_1_1369 or CP063121_1_1817 or CP063121_1_207 or CP063121_1_211 | -
(3R)-3-Hydroxybutanoyl-[acyl-carrier-protein] hydro-lyase | (R)-3-Hydroxydecanoyl-[acyl-carrier protein] <=> H2O + (2E)-Decenoyl-[acp] | cytosol | 2.3.1.85, 2.3.1.86 | CP063121_1_1369 or CP063121_1_1469 or CP063121_1_1817 or CP063121_1_909 | -
(3R)-3-Hydroxybutanoyl-[acyl-carrier protein]:NADP+ oxidoreductase | NADP + (R)-3-Hydroxybutanoyl-[acyl-carrier protein] <=> H+ + NADPH + Acetoacetyl-ACP | cytosol | 2.3.1.85, 2.3.1.86 | CP063121_1_1369 or CP063121_1_1817 or CP063121_1_207 or CP063121_1_211 | -
(3R)-3-Hydroxydodecanoyl-[acyl-carrier-protein]:NADP+ oxidoreductase | NADP + D-3-Hydroxydodecanoyl-[acp] <=> H+ + NADPH + 3-oxododecanoyl-acp | cytosol | 2.3.1.85, 2.3.1.86 | CP063121_1_1369 or CP063121_1_1817 or CP063121_1_207 or CP063121_1_211 | -
(3R)-3-Hydroxyoctanoyl-[acyl-carrier-protein]:NADP+ oxidoreductase | NADP + (R)-3-Hydroxyoctanoyl-[acyl-carrier protein] <=> H+ + NADPH + 3-oxooctanoyl-acp | cytosol | 2.3.1.85, 2.3.1.86 | CP063121_1_1369 or CP063121_1_1817 or CP063121_1_207 or CP063121_1_211 | -
(3R)-3-Hydroxytetradecanoyl-[acyl-carrier-protein]:NADP+ oxidoreductase | NADP + HMA <=> H+ + NADPH + 3-oxotetradecanoyl-acp | cytosol | 2.3.1.85, 2.3.1.86 | CP063121_1_1369 or CP063121_1_1817 or CP063121_1_207 or CP063121_1_211 | -
4-methyl-3-oxo-hexanoyl-ACP:NADP+ oxidoreductase | H+ + NADPH + 4-methyl-3-oxo-hexanoyl-ACP <=> NADP + 4-methyl-3-hydroxy-hexanoyl-ACP | cytosol | 1.1.1.100 | CP063121_1_207 or CP063121_1_211 | -
6-methyl-3-oxo-octanoyl-ACP:NADP+ oxidoreductase | H+ + NADPH + 6-methyl-3-oxo-octanoyl-ACP <=> NADP + 6-methyl-3-hydroxy-octanoyl-ACP | cytosol | 1.1.1.100 | CP063121_1_207 or CP063121_1_211 | -
8-methyl-3-oxo-decanoyl-ACP:NADP+ oxidoreductase | H+ + NADPH + 8-methyl-3-oxo-decanoyl-ACP <=> NADP + 8-methyl-3-hydroxy-decanoyl-ACP | cytosol | 1.1.1.100 | CP063121_1_207 or CP063121_1_211 | -
10-methyl-3-oxo-dodecanoyl-ACP:NADP+ oxidoreductase | H+ + NADPH + 10-methyl-3-oxo-dodecanoyl-ACP <=> NADP + 10-methyl-3-hydroxy-dodecanoyl-ACP | cytosol | 1.1.1.100 | CP063121_1_207 or CP063121_1_211 | -
12-methyl-3-oxo-tetra-decanoyl-ACP:NADP+ oxidoreductase | H+ + NADPH + 12-methyl-3-oxo-tetra-decanoyl-ACP <=> NADP + 12-methyl-3-hydroxy-tetra-decanoyl-ACP | cytosol | 1.1.1.100 | CP063121_1_207 or CP063121_1_211 | -
14-methyl-3-oxo-hexa-decanoyl-ACP:NADP+ oxidoreductase | H+ + NADPH + 14-methyl-3-oxo-hexa-decanoyl-ACP <=> NADP + 14-methyl-3-hydroxy-hexa-decanoyl-ACP | cytosol | 1.1.1.100 | CP063121_1_207 or CP063121_1_211 | -
5-methyl-3-oxo-hexanoyl-ACP:NADP+ oxidoreductase | H+ + NADPH + 5-methyl-3-oxo-hexanoyl-ACP <=> NADP + 5-methyl-3-hydroxy-hexanoyl-ACP | cytosol | 1.1.1.100 | CP063121_1_207 or CP063121_1_211 | -
7-methyl-3-oxo-octanoyl-ACP:NADP+ oxidoreductase | H+ + NADPH + 7-methyl-3-oxo-octanoyl-ACP <=> NADP + 7-methyl-3-hydroxy-octanoyl-ACP | cytosol | 1.1.1.100 | CP063121_1_207 or CP063121_1_211 | -
9-methyl-3-oxo-decanoyl-ACP:NADP+ oxidoreductase | H+ + NADPH + 9-methyl-3-oxo-decanoyl-ACP <=> NADP + 9-methyl-3-hydroxy-decanoyl-ACP | cytosol | 1.1.1.100 | CP063121_1_207 or CP063121_1_211 | -
11-methyl-3-oxo-dodecanoyl-ACP:NADP+ oxidoreductase | H+ + NADPH + 11-methyl-3-oxo-dodecanoyl-ACP <=> NADP + 11-methyl-3-hydroxy-dodecanoyl-ACP | cytosol | 1.1.1.100 | CP063121_1_207 or CP063121_1_211 | -
13-methyl-3-oxo-tetra-decanoyl-ACP:NADP+ oxidoreductase | H+ + NADPH + 13-methyl-3-oxo-tetra-decanoyl-ACP <=> NADP + 13-methyl-3-hydroxy-tetra-decanoyl-ACP | cytosol | 1.1.1.100 | CP063121_1_207 or CP063121_1_211 | -
15-methyl-3-oxo-hexa-decanoyl-ACP:NADP+ oxidoreductase | H+ + NADPH + 15-methyl-3-oxo-hexa-decanoyl-ACP <=> NADP + 15-methyl-3-hydroxy-hexa-decanoyl-ACP | cytosol | 1.1.1.100 | CP063121_1_207 or CP063121_1_211 | -
4-methyl-3-oxo-pentanoyl-ACP:NADP+ oxidoreductase | H+ + NADPH + 4-methyl-3-oxo-pentanoyl-ACP <=> NADP + 4-methyl-3-hydroxy-pentanoyl-ACP | cytosol | 1.1.1.100 | CP063121_1_207 or CP063121_1_211 | -
6-methyl-3-oxo-heptanoyl-ACP:NADP+ oxidoreductase | H+ + NADPH + 6-methyl-3-oxo-heptanoyl-ACP <=> NADP + 6-methyl-3-hydroxy-heptanoyl-ACP | cytosol | 1.1.1.100 | CP063121_1_207 or CP063121_1_211 | -
8-methyl-3-oxo-nonanoyl-ACP:NADP+ oxidoreductase | H+ + NADPH + 8-methyl-3-oxo-nonanoyl-ACP <=> NADP + 8-methyl-3-hydroxy-nonanoyl-ACP | cytosol | 1.1.1.100 | CP063121_1_207 or CP063121_1_211 | -
10-methyl-3-oxo-undecanoyl-ACP:NADP+ oxidoreductase | H+ + NADPH + 10-methyl-3-oxo-undecanoyl-ACP <=> NADP + 10-methyl-3-hydroxy-undecanoyl-ACP | cytosol | 1.1.1.100 | CP063121_1_207 or CP063121_1_211 | -
12-methyl-3-oxo-tridecanoyl-ACP:NADP+ oxidoreductase | H+ + NADPH + 12-methyl-3-oxo-tridecanoyl-ACP <=> NADP + 12-methyl-3-hydroxy-tridecanoyl-ACP | cytosol | 1.1.1.100 | CP063121_1_207 or CP063121_1_211 | -
14-methyl-3-oxo-pentadecanoyl-ACP:NADP+ oxidoreductase | H+ + NADPH + 14-methyl-3-oxo-pentadecanoyl-ACP <=> NADP + 14-methyl-3-hydroxy-pentadecanoyl-ACP | cytosol | 1.1.1.100 | CP063121_1_207 or CP063121_1_211 | -
3-Hydroxyoctodecanoyl-ACP:NADP+ oxidoreductase | H+ + NADPH + 3-Oxooctodecanoyl-ACP <=> NADP + 3-Hydroxyoctodecanoyl-ACP | cytosol | 1.1.1.100 | CP063121_1_207 or CP063121_1_211 | -
(3R)-3-Hydroxypalmitoyl-[acyl-carrier protein] hydro-lyase | R-3-hydroxypalmitoyl-acyl-carrierprotein- <=> H2O + 2-Hexadecenoyl-[acyl-carrier protein] | cytosol | 4.2.1.59 | CP063121_1_1469 or CP063121_1_909 | -
3-oxoacyl-[acyl-carrier-protein] reductase (n-C12:1) | H+ + NADPH + 3-oxo-cis-dodec-5-enoyl-[acyl-carrier protein] <=> NADP + (R)-3-hydroxy-cis-dodec-5-enoyl-[acyl-carrier protein] | cytosol | 1.1.1.100 | CP063121_1_207 or CP063121_1_211 | -
3-hydroxyacyl-[acyl-carrier-protein] dehydratase (n-C12:1) | (R)-3-hydroxy-cis-dodec-5-enoyl-[acyl-carrier protein] => H2O + trans-3-cis-5-dodecenoyl-[acyl-carrier protein] | cytosol | 4.2.1.59 | CP063121_1_1469 or CP063121_1_909 | -
3-oxoacyl-[acyl-carrier-protein] reductase (n-C14:1) | H+ + NADPH + 3-oxo-cis-myristol-7-eoyl-[acyl-carrier protein] <=> NADP + (R)-3-hydroxy-cis-myristol-7-eoyl-[acyl-carrier protein] | cytosol | 1.1.1.100 | CP063121_1_207 or CP063121_1_211 | -
3-hydroxyacyl-[acyl-carrier-protein] dehydratase (n-C14:1) | (R)-3-hydroxy-cis-myristol-7-eoyl-[acyl-carrier protein] => H2O + trans-3-cis-7-myristoleoyl-[acyl-carrier protein] | cytosol | 4.2.1.59 | CP063121_1_1469 or CP063121_1_909 | -
3-oxoacyl-[acyl-carrier-protein] reductase (n-C16:1) | H+ + NADPH + 3-oxo-cis-palm-9-eoyl-[acyl-carrier protein] <=> NADP + (R)-3-hydroxy-cis-palm-9-eoyl-[acyl-carrier protein] | cytosol | 1.1.1.100 | CP063121_1_207 or CP063121_1_211 | -
3-hydroxyacyl-[acyl-carrier-protein] dehydratase (n-C16:1) | (R)-3-hydroxy-cis-palm-9-eoyl-[acyl-carrier protein] => H2O + trans-3-cis-9-palmitoleoyl-[acyl-carrier protein] | cytosol | 4.2.1.59 | CP063121_1_1469 or CP063121_1_909 | -
3-oxoacyl-[acyl-carrier-protein] reductase (n-C18:0) | H+ + NADPH + 3-Oxooctadecanoyl-[acyl-carrier protein] <=> NADP + R-3-Hydroxyoctadecanoyl-acyl-carrierprotein- | cytosol | 1.1.1.100 | CP063121_1_207 or CP063121_1_211 | -
3-hydroxyacyl-[acyl-carrier-protein] dehydratase (n-C18:0) | R-3-Hydroxyoctadecanoyl-acyl-carrierprotein- => H2O + trans-octadec-2-enoyl-[acyl-carrier protein] | cytosol | 4.2.1.59 | CP063121_1_1469 or CP063121_1_909 | -
3-oxoacyl-[acyl-carrier-protein] reductase (n-C18:1) | H+ + NADPH + 3-oxo-cis-vacc-11-enoyl-[acyl-carrier protein] <=> NADP + (R)-3-hydroxy-cis-vacc-11-enoyl-[acyl-carrier protein] | cytosol | 1.1.1.100 | CP063121_1_207 or CP063121_1_211 | -
3-hydroxyacyl-[acyl-carrier-protein] dehydratase (n-C18:1) | (R)-3-hydroxy-cis-vacc-11-enoyl-[acyl-carrier protein] => H2O + trans-3-cis-11-vacceoyl-[acyl-carrier protein] | cytosol | 4.2.1.59 | CP063121_1_1469 or CP063121_1_909 | -

Genes: CP063121_1_1469, CP063121_1_909, CP063121_1_1369, CP063121_1_1817, CP063121_1_207, CP063121_1_211

Subsystem: PWY-8427